Histidine metabolism in an organism or community that the file does not name
Subsystem of bin_10_operams (gzampieri/coco_paper), a genome-scale metabolic model of an organism or community that the file does not name. It holds 8 reactions and 8 genes.
The model file names no subsystems; reactions are grouped by the subsystem or pathway that their identifiers have in BiGG, VMH, KEGG or MetaCyc, so a group may be only a fragment of its pathway.

- 1-(5-Phosphoribosyl)-5-[(5-phosphoribosylamino)methylideneamino]imidazole-4-carboxamide ⇌ 5-[(5-phospho-1-deoxyribulos-1-ylamino)methylideneamino]-1-(5-phosphoribosyl)imidazole-4-carboxamide in the cytosol. 1-(5-phosphoribosyl)-5-[(5-phosphoribosylamino)methylideneamino)imidazole-4-carboxamide isomerase (EC 5.3.1.16), encoded by bin_10_operams__2_98.
- L-Glutamine + 5-[(5-phospho-1-deoxyribulos-1-ylamino)methylideneamino]-1-(5-phosphoribosyl)imidazole-4-carboxamide → 5-Amino-1-(5-Phospho-D-ribosyl)imidazole-4-carboxamide + D-erythro-1-(Imidazol-4-yl)glycerol 3-phosphate + L-Glutamate + H+ in the cytosol. Imidazole-glycerol-3-phosphate synthase (EC 4.1.3.-), encoded by bin_10_operams__2_99.
- L-Glutamate + 3-(Imidazol-4-yl)-2-oxopropyl phosphate → 2-Oxoglutarate + L-Histidinol phosphate in the cytosol. Histidinol-phosphate transaminase (EC 2.6.1.9), encoded by bin_10_operams__2_252.
- H2O + L-Histidinol phosphate → L-Histidinol + Phosphate in the cytosol. Histidinol-phosphatase (EC 3.1.3.15), encoded by bin_10_operams__1_8.
- H2O + L-Histidinol + 2 Nicotinamide adenine dinucleotide → 3 H+ + L-Histidine + 2 Nicotinamide adenine dinucleotide - reduced in the cytosol. Histidinol dehydrogenase (EC 1.1.1.23), encoded by bin_10_operams__2_95.
- ATP + Alpha-D-Ribose 5-phosphate ⇌ AMP + H+ + 5-Phospho-alpha-D-ribose 1-diphosphate in the cytosol. Phosphoribosylpyrophosphate synthetase (EC 2.7.6.1), encoded by bin_10_operams__10_28.
- ATP + 5-Phospho-alpha-D-ribose 1-diphosphate → Diphosphate + 1-(5-Phosphoribosyl)-ATP in the cytosol. ATP phosphoribosyltransferase (EC 2.4.2.17), encoded by bin_10_operams__2_94.
- H2O + 1-(5-Phosphoribosyl)-ATP → H+ + Diphosphate + 1-(5-Phosphoribosyl)-AMP in the cytosol. Phosphoribosyl-ATP pyrophosphatase (EC 3.6.1.31), encoded by bin_10_operams__2_100.

Genes: bin_10_operams__2_94, bin_10_operams__2_95, bin_10_operams__1_8, bin_10_operams__2_252, bin_10_operams__2_99, bin_10_operams__2_100, bin_10_operams__2_98, bin_10_operams__10_28